One subsystem of SRR9220388.asm1 (Gibbons-Lab/2021_microbiome_course_data), a genome-scale metabolic model of an organism or community that the file does not name: 20 reactions and 20 genes.
The model file names no subsystems; reactions are grouped by the subsystem or pathway that their identifiers have in BiGG, VMH, KEGG or MetaCyc, so a group may be only a fragment of its pathway.

1. Tetrahydrodipicolinate acetyltransferase, EC 2.3.1.-, 2.3.1.89
   Acetyl-CoA + H2O + 2,3,4,5-Tetrahydrodipicolinate <=> N Acetyl L 2 amino 6 oxopimelate + CoA  (cytosol)
   Genes: k141_2953_41

2. Acetyl L L diaminopimelate aminotransferase
   N Acetyl L 2 amino 6 oxopimelate + L-Glutamate => N6 Acetyl LL 2 6 diaminopimelate + 2-Oxoglutarate  (cytosol)
   Genes: k141_3216_45

3. N6 acetyl LL 2 6 diaminoheptanedioate amidohydrolase
   N6 Acetyl LL 2 6 diaminopimelate + H2O <=> LL-2,6-Diaminoheptanedioate + Acetate  (cytosol)
   Genes: k141_316_10

4. Histidinol phosphate transaminase, EC 2.6.1.9
   L-Glutamate + 3-(Imidazol-4-yl)-2-oxopropyl phosphate <=> 2-Oxoglutarate + L-Histidinol phosphate  (cytosol)
   Genes: k141_456_121

5. Ornithine transaminase, EC 2.6.1.13
   2-Oxoglutarate + L Ornithine => L-Glutamate 5-semialdehyde + L-Glutamate  (cytosol)
   Genes: k141_2889_106

6. Gamma glutamyltransferase, EC 3.4.19.13
   Reduced glutathione + H2O <=> Cys Gly + L-Glutamate  (extracellular space)
   Genes: k141_1012_37

7. 3 hydroxyisobutyrate dehydrogenase
   3-Hydroxy-2-methylpropanoate + NAD+ => 2-Methyl-3-oxopropanoate + H+ + NADH  (cytosol)
   Genes: k141_2177_29 or k141_2390_13

8. Imidazole glycerol 3 phosphate synthase, EC 2.4.2.-, 4.1.3.-
   L-Glutamine + 5-[(5-phospho-1-deoxyribulos-1-ylamino)methylideneamino]-1-(5-phosphoribosyl)imidazole-4-carboxamide => 5-Amino-1-(5-Phospho-D-ribosyl)imidazole-4-carboxamide + D-erythro-1-(Imidazol-4-yl)glycerol 3-phosphate + L-Glutamate + H+  (cytosol)
   Genes: k141_456_125 or (k141_456_123 and k141_456_125)

9. Imidazoleglycerol phosphate dehydratase, EC 4.2.1.19
   D-erythro-1-(Imidazol-4-yl)glycerol 3-phosphate => H2O + 3-(Imidazol-4-yl)-2-oxopropyl phosphate  (cytosol)
   Genes: k141_456_122

10. Imidazolonepropionase, EC 3.5.2.7
   4-Imidazolone-5-propanoate + H2O => N-Formimidoyl-L-glutamate  (cytosol)
   Genes: k141_2390_11

11. L methionine S oxide reductase  trdrd, EC 1.8.4.13, 1.8.4.14
   L Methionine S oxide + Reduced thioredoxin => H2O + L-Methionine + Oxidized thioredoxin  (cytosol)
   Genes: k141_1500_83

12. L methionine R oxide  H2O2
   Hydrogen peroxide + L-Methionine => H2O + L methionine R oxide  (cytosol)
   Genes: k141_2810_123

13. L methionine R oxide reductase  trdrd
   L methionine R oxide + Reduced thioredoxin => H2O + L-Methionine + Oxidized thioredoxin  (cytosol)
   Genes: k141_2810_123

14. Methylmalonate semialdehyde dehydrogenase  acylating
   CoA + S Methylmalonate semialdehyde + NAD+ => CO2 + NADH + Propanoyl-CoA  (cytosol)
   Genes: k141_786_174

15. Ornithine carbamoyltransferase, EC 2.1.3.3
   Carbamoyl phosphate + L Ornithine <=> L-Citrulline + H+ + Phosphate  (cytosol)
   Genes: k141_1500_109 or k141_1500_115

16. Phosphoribosyl AMP cyclohydrolase, EC 3.5.4.19
   H2O + 1-(5-Phosphoribosyl)-AMP => 1-(5-Phosphoribosyl)-5-[(5-phosphoribosylamino)methylideneamino]imidazole-4-carboxamide  (cytosol)
   Genes: k141_456_126

17. Sulfinoalanine decarboxylase, EC 4.1.1.15, 4.1.1.29
   L-Cysteate + H+ => CO2 + Taurine  (cytosol)

18. O succinylhomoserine lyase  methanethiol, EC 4.2.99.9
   Methanethiol + O-Succinyl-L-homoserine => H+ + L-Methionine + Succinate  (cytosol)
   Genes: k141_2013_7

19. Tryptophanase  L cysteine, EC 4.4.1.1, 4.4.1.28, 4.4.1.8
   L-Cysteine + H2O => Hydrogen sulfide + Ammonium + Pyruvate  (cytosol)
   Genes: k141_2013_7

20. 2 keto 4 methylthiobutyrate transamination
   2-keto-4-methylthiobutyrate + L-Aspartate => L-Methionine + Oxaloacetate  (cytosol)
   Genes: k141_786_115

Subsystem: Amino acids and related molecules